One subsystem of KBase model GCF_000953135.1, a genome-scale metabolic model of Legionella fallonii LLAP-10: 11 reactions and 10 genes.
The model file names no subsystems; reactions are grouped by the subsystem or pathway that their identifiers have in BiGG, VMH, KEGG or MetaCyc, so a group may be only a fragment of its pathway.

1. (S)-malate:NAD+ oxidoreductase, EC 1.1.1.299, 1.1.1.37
   NAD + L-Malate <=> NADH + Oxaloacetate + H+  (cytosol)
   Genes: LFA_RS14885

2. acetyl-CoA:oxaloacetate C-acetyltransferase (thioester-hydrolysing), EC 2.3.3.1, 2.3.3.16, 2.3.3.3
   H2O + Acetyl-CoA + Oxaloacetate => CoA + H+ + Citrate  (cytosol)
   Genes: LFA_RS06100

3. citrate hydro-lyase (cis-aconitate-forming), EC 4.2.1.3, 4.2.1.4
   Citrate <=> H2O + cis-Aconitate  (cytosol)
   Genes: LFA_RS16530 and LFA_RS07650

4. isocitrate hydro-lyase (cis-aconitate-forming), EC 4.2.1.3
   Isocitrate <=> H2O + cis-Aconitate  (cytosol)
   Genes: LFA_RS16530 and LFA_RS07650

5. Succinate:CoA ligase (ADP-forming), EC 6.2.1.5
   ATP + CoA + Succinate <=> ADP + Phosphate + Succinyl-CoA  (cytosol)
   Genes: LFA_RS01930 and LFA_RS01935

6. succinyl-CoA:enzyme N6-(dihydrolipoyl)lysine S-succinyltransferase, EC 2.3.1.61
   Succinyl-CoA + Dihydrolipoamide <=> CoA + S-Succinyldihydrolipoamide  (cytosol)
   Genes: LFA_RS01925

7. 3-Carboxy-1-hydroxypropyl-ThPP:lipoamde, EC 1.2.4.2
   Lipoamide + 3-Carboxy-1-hydroxypropyl-ThPP <=> TPP + S-Succinyldihydrolipoamide  (cytosol)
   Genes: LFA_RS01920

8. 2-Oxoglutarate:Thiamin diphosphate 2-oxidoreductase(decarboxylating, EC 1.2.4.2
   2-Oxoglutarate + TPP + H+ => CO2 + 3-Carboxy-1-hydroxypropyl-ThPP  (cytosol)
   Genes: LFA_RS01920

9. (S)-malate hydro-lyase (fumarate-forming), EC 4.2.1.2
   L-Malate <=> H2O + Fumarate  (cytosol)
   Genes: LFA_RS17075

10. Isocitrate:NADP+ oxidoreductase (decarboxylating), EC 1.1.1.42
   NADP + Isocitrate <=> NADPH + H+ + Oxalosuccinate  (cytosol)
   Genes: LFA_RS03815

11. oxalosuccinate carboxy-lyase (2-oxoglutarate-forming), EC 1.1.1.42, 4.1.1.-
   H+ + Oxalosuccinate => CO2 + 2-Oxoglutarate  (cytosol)
   Genes: LFA_RS03815

Genes: LFA_RS03815, LFA_RS01920, LFA_RS01925, LFA_RS14885, LFA_RS01930, LFA_RS01935, LFA_RS17075, LFA_RS16530, LFA_RS07650, LFA_RS06100

Subsystem: Citrate cycle (TCA cycle)